Transport in Aliarcobacter butzleri RM4018
Subsystem of KBase model GCF_000014025.1, a genome-scale metabolic model of Aliarcobacter butzleri RM4018. It holds 26 reactions and 22 genes.
The model file names no subsystems; reactions are grouped by the subsystem or pathway that their identifiers have in BiGG, VMH, KEGG or MetaCyc, so a group may be only a fragment of its pathway.

reaction | equation | compartment | EC | gene rule | PMID
Transport of dicarboxylates, extracellular | H+ [extracellular space] + Fumarate [extracellular space] <-> H+ [cytosol] + Fumarate [cytosol] | several | 2.A.56.-.- | ABU_RS01795 | -
Transport of succinate, extracellular | Succinate [extracellular space] + H+ [extracellular space] <-> Succinate [cytosol] + H+ [cytosol] | several | 2.A.56.-.- | ABU_RS01795 | -
Lead (Pb+2) ABC transporter | H2O [cytosol] + ATP [cytosol] + Pb [cytosol] -> ADP [cytosol] + Phosphate [cytosol] + H+ [cytosol] + Pb [extracellular space] | several | - | ABU_RS02735 and ABU_RS03560 and ABU_RS02400 | -
phosphate ABC transporter permease protein | PPi [cytosol] + H+ [cytosol] -> PPi [extracellular space] + H+ [extracellular space] | several | - | ABU_RS00215 or ABU_RS02630 | -
Branched chain amino acid:H+ symporter (Leucine) | H+ [extracellular space] + L-Leucine [extracellular space] <-> H+ [cytosol] + L-Leucine [cytosol] | several | - | brnQ | -
Ammonia transport via diffusion | NH3 [extracellular space] <-> NH3 [cytosol] | several | - | ABU_RS05765 | -
cytochrome oxidase bo3 (ubiquinol-8: 2.5 protons) | 0.5 O2 [cytosol] + 2.5 H+ [cytosol] + Ubiquinol-8 [cytosol] -> H2O [cytosol] + 2.5 H+ [extracellular space] + Ubiquinone-8 [cytosol] | several | - | (ABU_RS05455 and cydB) or (ABU_RS10315 and ABU_RS10310) | -
Branched chain amino acid:H+ symporter (Isoleucine) | H+ [extracellular space] + L-Isoleucine [extracellular space] <-> H+ [cytosol] + L-Isoleucine [cytosol] | several | - | brnQ | -
L-alanine transport in via proton symport | L-Alanine [extracellular space] + H+ [extracellular space] <-> L-Alanine [cytosol] + H+ [cytosol] | several | - | ABU_RS07920 | -
D-alanine transport via proton symport | H+ [extracellular space] + D-Alanine [extracellular space] <-> H+ [cytosol] + D-Alanine [cytosol] | several | 2.A.3.1.- | ABU_RS07920 | -
Arsenate transporter | Arsenate [cytosol] -> Arsenate [extracellular space] | several | - | ABU_RS09640 | -
Inorganic phosphate transporter | Phosphate [cytosol] + H+ [cytosol] -> Phosphate [extracellular space] + H+ [extracellular space] | several | 2.A.20.-.- | ABU_RS00215 or ABU_RS02630 | -
ZN2t4 | Zn2+ [cytosol] + H+ [extracellular space] + K+ [extracellular space] <-> Zn2+ [extracellular space] + H+ [cytosol] + K+ [cytosol] | several | - | ABU_RS01720 | -
Proton sodium antiport | H+ [cytosol] + Na+ [extracellular space] <-> H+ [extracellular space] + Na+ [cytosol] | several | - | nhaA and nhaA | -
cobalt transport in/out via permease (no H+) | Co2+ [cytosol] <-> Co2+ [extracellular space] | several | - | corA and ABU_RS11380 | -
chlorideion transport out via diffusion | Cl- [cytosol] <-> Cl- [extracellular space] | several | - | ABU_RS08870 | -
cadminum transport out via antiport | H+ [extracellular space] + K+ [extracellular space] + Cd2+ [cytosol] <-> H+ [cytosol] + K+ [cytosol] + Cd2+ [extracellular space] | several | - | ABU_RS01720 | -
sulfate transport in via proton symport | Sulfate [extracellular space] + H+ [extracellular space] <-> Sulfate [cytosol] + H+ [cytosol] | several | 2.A.53.-.- | ABU_RS05885 and ABU_RS06410 | -
O2 transport via diffusion | O2 [extracellular space] <-> O2 [cytosol] | several | - | - | -
choline transport via proton symport | H+ [extracellular space] + Choline [extracellular space] <-> H+ [cytosol] + Choline [cytosol] | several | - | ABU_RS07270 | -
L-valine transport in via proton symport | H+ [extracellular space] + L-Valine [extracellular space] <-> H+ [cytosol] + L-Valine [cytosol] | several | - | brnQ | -
CO2 transporter via diffusion | CO2 [extracellular space] <-> CO2 [cytosol] | several | - | - | -
Copper transport via ABC system | H2O [cytosol] + ATP [cytosol] + Cu2+ [extracellular space] -> ADP [cytosol] + Phosphate [cytosol] + Cu2+ [cytosol] + H+ [cytosol] | several | - | ABU_RS02735 and ABU_RS03560 and ABU_RS02400 | -
Copper-transporting ATPase | H2O [cytosol] + ATP [cytosol] + Cu2+ [cytosol] -> ADP [cytosol] + Phosphate [cytosol] + Cu2+ [extracellular space] + H+ [cytosol] | several | 3.6.3.-, 3.6.3.4, 3.A.3.-.- | ABU_RS02735 and ABU_RS03560 and ABU_RS02400 | -
Mg2+-importing ATPase | H2O [cytosol] + ATP [cytosol] + Mg [extracellular space] -> ADP [cytosol] + Phosphate [cytosol] + H+ [cytosol] + Mg [cytosol] | several | 3.6.3.2, 7.2.2.m | - | -
magnesium transport in/out via permease (no H+) | Mg [cytosol] <-> Mg [extracellular space] | several | 1.A.35.-.- | corA and ABU_RS11380 | -